Folate biosynthesis in Parabacteroides johnsonii
Subsystem of 387661.0 (lanl/friendlyNets), a genome-scale metabolic model of Parabacteroides johnsonii. It holds 16 reactions and 16 genes.
The model file names no subsystems; reactions are grouped by the subsystem or pathway that their identifiers have in BiGG, VMH, KEGG or MetaCyc, so a group may be only a fragment of its pathway.

1. 5,6,7,8-tetrahydrobiopterin:NAD+ oxidoreductase (rxn01313_c0), EC 1.5.1.34, 1.6.99.7
   Dihydrobiopterin + NADH + H+ <=> Tetrahydrobiopterin + NAD  (cytosol)
   Genes: UEA91735.1

2. 5,6,7,8-tetrahydrobiopterin:NADP+ oxidoreductase (rxn01314_c0), EC 1.5.1.34
   NADPH + H+ + Dihydrobiopterin <=> NADP + Tetrahydrobiopterin  (cytosol)
   Genes: UEA91735.1

3. chorismate:L-glutamine aminotransferase (rxn01257_c0), EC 2.6.1.85
   L-Glutamine + Chorismate <=> L-Glutamate + ADC  (cytosol)
   Genes: UEA92282.1 or UEA91407.1

4. 7,8-dihydropteroate:L-glutamate ligase (ADP-forming) (rxn01603_c0), EC 6.3.2.12, 6.3.2.17
   ATP + L-Glutamate + Dihydropteroate => ADP + Phosphate + H+ + Dihydrofolate  (cytosol)
   Genes: UEA92122.1 and UEA92122.1

5. Tetrahydrofolate:L-glutamate gamma-ligase (ADP-forming) (rxn00689_c0), EC 6.3.2.17
   ATP + L-Glutamate + Tetrahydrofolate => THF-L-glutamate + ADP + Phosphate + H+  (cytosol)
   Genes: UEA92122.1

6. 4-amino-4-deoxychorismate pyruvate-lyase (rxn03841_c0), EC 4.1.3.38
   ADC => Pyruvate + H+ + ABEE  (cytosol)
   Genes: UEA92281.1

7. 2-amino-4-hydroxy-6-hydroxymethyl-7,8-dihydropteridine-diphosphate:4-aminobenzoate 2-amino-4-hydroxydihydropteridine-6-methenyltransferase (rxn02201_c0), EC 2.5.1.15
   ABEE + 2-Amino-4-hydroxy-6-hydroxymethyl-7-8-dihydropteridinediphosphate => PPi + H+ + Dihydropteroate  (cytosol)
   Genes: UEA91388.1 or UEA89675.1 or UEA89885.1

8. 2-amino-4-hydroxy-6-hydroxymethyl-7,8-dihydropteridine:4-aminobenzoate 2-amino-4-hydroxydihydropteridine-6-methenyltransferase (rxn02200_c0), EC 2.5.1.15
   ABEE + 6-hydroxymethyl dihydropterin <=> H2O + Dihydropteroate  (cytosol)
   Genes: UEA91388.1 or UEA89675.1 or UEA89885.1

9. GTP 8,9-hydrolase (rxn00302_c0), EC 3.5.4.16
   H2O + GTP => Formamidopyrimidine nucleoside triphosphate  (cytosol)
   Genes: UEA90424.1

10. formamidopyrimidine nucleoside triphosphate amidohydrolase (rxn03419_c0), EC 3.5.4.16
   Formamidopyrimidine nucleoside triphosphate + H2O <=> 2,5-Diaminopyrimidine nucleoside triphosphate + Formate + H+  (cytosol)
   Genes: UEA90424.1

11. 2,5-Diaminopyrimidine nucleoside triphosphate mutase (rxn03421_c0), EC 3.5.4.16
   2,5-Diaminopyrimidine nucleoside triphosphate <=> 2,5-Diamino-6-(5'-triphosphoryl-3',4'-trihydroxy-2'-oxopentyl)- amino-4-oxopyrimidine  (cytosol)
   Genes: UEA90424.1

12. 2-Amino-4-hydroxy-6-(erythro-1,2,3-trihydroxypropyl) dihydropteridine triphosphate hydrolase (rxn03174_c0), EC 3.5.4.16
   2,5-Diamino-6-(5'-triphosphoryl-3',4'-trihydroxy-2'-oxopentyl)- amino-4-oxopyrimidine => 7,8-Dihydroneopterin 3'-triphosphate + H2O  (cytosol)
   Genes: UEA91431.1 or UEA90424.1

13. 2-Amino-4-hydroxy-6-(erythro-1,2,3-trihydroxypropyl) dihydropteridine triphosphate phosphohydrolase (alkaline optimum) (rxn03167_c0), EC 3.1.3.1
   3 H2O + 7,8-Dihydroneopterin 3'-triphosphate => 3 Phosphate + 3 H+ + Dihydroneopterin  (cytosol)
   Genes: UEA91261.1 or UEA91776.1 or UEA90018.1 or UEA90017.1

14. 2-amino-4-hydroxy-6-(D-erythro-1,2,3-trihydroxypropyl)-7,8-dihydropteridine glycolaldehyde-lyase (rxn02504_c0), EC 4.1.2.25
   Dihydroneopterin <=> Glycolaldehyde + 6-hydroxymethyl dihydropterin  (cytosol)
   Genes: UEA90842.1

15. ATP:2-amino-4-hydroxy-6-hydroxymethyl-7,8-dihydropteridine 6'-pyrophosphotransferase (rxn02503_c0), EC 2.7.6.3
   ATP + 6-hydroxymethyl dihydropterin => AMP + H+ + 2-Amino-4-hydroxy-6-hydroxymethyl-7-8-dihydropteridinediphosphate  (cytosol)
   Genes: UEA91388.1 or UEA89675.1

16. 7-aminomethyl-7-carbaguanine:NADP+ oxidoreductase (rxn07436_c0), EC 1.7.1.13
   Base Q + 2 NADP <=> 7-Cyano-7-deazaguanine + 2 NADPH + 3 H+  (cytosol)
   Genes: UEA91180.1

Genes: UEA91388.1, UEA89675.1, UEA89885.1, UEA90842.1, UEA91431.1, UEA90424.1, UEA91261.1, UEA91776.1, UEA90018.1, UEA90017.1, UEA91735.1, UEA92281.1, UEA92282.1, UEA91407.1, UEA92122.1, UEA91180.1